One subsystem of bsubtilis (hollowjellyfish0405/GEM-Analysis-gapseq-AlphaGEM-Zebrafish), a genome-scale metabolic model of an organism or community that the file does not name: 3 reactions and 2 genes.

1. L-glutamine:D-fructose-6-phosphate isomerase (deaminating), EC 2.6.1.16, 5.3.1.19
   L-Glutamine + D-fructose-6-phosphate <-> L-Glutamate + D-Glucosamine phosphate  (cytosol)
   Genes: sp_P0CI73_P0CI73

2. L-glutamine:D-fructose-6-phosphate isomerase (deaminating), EC 2.6.1.16, 5.3.1.19
   L-Glutamine + 6-O-phosphonato-beta-D-fructofuranose <-> L-Glutamate + D-Glucosamine phosphate  (cytosol)
   Genes: sp_P0CI73_P0CI73

3. D-Glucosamine 1-phosphate 1,6-phosphomutase, EC 5.4.2.10
   D-Glucosamine1-phosphate <-> D-Glucosamine phosphate  (cytosol)
   Genes: sp_O34824_O34824

Subsystem: CMP-legionaminate biosynthesis I